One subsystem of 53443.0 (lanl/friendlyNets), a genome-scale metabolic model of Blautia hydrogenotrophica: 3 reactions and 3 genes.
The model file names no subsystems; reactions are grouped by the subsystem or pathway that their identifiers have in BiGG, VMH, KEGG or MetaCyc, so a group may be only a fragment of its pathway.

- UDP-MurNAc + ATP + L-Alanine => UDP-N-acetylmuramoyl-L-alanine + ADP + Phosphate + H+ in the cytosol. UDP-N-acetylmuramate:L-alanine ligase (ADP-forming) (EC 6.3.2.8), encoded by WP_005952384.1.
- D-Glutamate + ATP + UDP-N-acetylmuramoyl-L-alanine => ADP + Phosphate + H+ + UDP-N-acetylmuramoyl-L-alanyl-D-glutamate in the cytosol. UDP-N-acetylmuramoyl-L-alanine:D-glutamate ligase(ADP-forming) (EC 6.3.2.9), encoded by WP_005950079.1.
- L-Glutamate <=> D-Glutamate in the cytosol. glutamate racemase (EC 5.1.1.3), encoded by WP_005952209.1.

Subsystem: D-Glutamine and D-glutamate metabolism